1,3-dimethylbenzene degradation to 3-methylbenzoate in an organism or community that the file does not name
Subsystem of GCA_003697165.2 (dienerlab/2026_strain_course), a genome-scale metabolic model of an organism or community that the file does not name. It holds 9 reactions and 11 genes.

- H2O + NAD + p-Hydroxybenzaldehyde <=> 2 H+ + NADH + 4-Hydroxybenzoate in the cytosol. 4-hydroxybenzaldehyde:NAD+ oxidoreductase (EC 1.2.1.28), encoded by CP033092_2_1142 or CP033092_2_2393 or CP033092_2_2416 or CP033092_2_3471.
- H2O + NAD + Benzaldehyde <=> 2 H+ + NADH + Benzoate in the cytosol. Benzaldehyde:NAD+ oxidoreductase (EC 1.2.1.29), encoded by CP033092_2_1142 or CP033092_2_2327 or CP033092_2_2393 or CP033092_2_2416 or CP033092_2_3471.
- NAD + 2-phenylethanol <=> H+ + NADH + alpha-Tolualdehyde in the cytosol. Phenylethylalcohol:NAD+ oxidoreductase (EC 1.1.1.1), encoded by CP033092_2_1006 or CP033092_2_115 or CP033092_2_1361 or CP033092_2_2361 or CP033092_2_2599 or CP033092_2_3437.
- NAD + Tyrosol <=> H+ + NADH + 4-Hydroxyphenylacetaldehyde in the cytosol. 4-Hydroxyphenylethanol:NAD+ oxidoreductase (EC 1.1.1.1), encoded by CP033092_2_1006 or CP033092_2_115 or CP033092_2_1361 or CP033092_2_2361 or CP033092_2_2599 or CP033092_2_3437.
- H2O + NADP + p-Tolualdehyde <=> 2 H+ + NADPH + Toluate in the cytosol. p-Methylbenzaldehyde:NADP+ oxidoreductase (EC 1.2.1.28), no gene assigned.
- H2O + NADP + o-Tolualdehyde <=> 2 H+ + NADPH + o-Toluate in the cytosol. rxn03934 (EC 1.2.1.28), no gene assigned.
- H2O + NADP + m-Tolualdehyde <=> 2 H+ + NADPH + m-toluate in the cytosol. rxn03935 (EC 1.2.1.28), no gene assigned.
- H2O + NAD + m-Tolualdehyde <=> 2 H+ + NADH + m-toluate in the cytosol. Benzaldehyde dehydrogenase (EC 1.2.1.28), no gene assigned.
- H2O + NAD + 3-Hydroxybenzaldehyde <=> 2 H+ + NADH + 3-Hydroxybenzoate in the cytosol. 3-hydroxybenzaldehyde:NAD+ oxidoreductase (EC 1.2.1.28), encoded by CP033092_2_1142 or CP033092_2_2393 or CP033092_2_2416 or CP033092_2_3471.

Genes: CP033092_2_1142, CP033092_2_2393, CP033092_2_2416, CP033092_2_3471, CP033092_2_2327, CP033092_2_1006, CP033092_2_115, CP033092_2_1361, CP033092_2_2361, CP033092_2_2599, CP033092_2_3437